Lactobacillus lindneri DSM 20690 = JCM 11027 (Tjmoutinho/Lactobacillus): Thiamine metabolism
Organism: Fructilactobacillus lindneri DSM 20690 = JCM 11027
6 reactions and 6 genes.
The model file names no subsystems; reactions are grouped by the subsystem or pathway that their identifiers have in BiGG, VMH, KEGG or MetaCyc, so a group may be only a fragment of its pathway.

1. ATP:4-amino-5-hydroxymethyl-2-methylpyrimidine 5-phosphotransferase (rxn02484_c), EC 2.7.1.49
   ATP + Toxopyrimidine <=> ADP + H+ + 4-Amino-5-phosphomethyl-2-methylpyrimidine  (cytosol)
   Genes: 1122148_._5_._peg_._227 or 1122148_._5_._peg_._283

2. ATP:4-amino-2-methyl-5-phosphomethylpyrimidine phosphotransferase (rxn03108_c), EC 2.7.4.7
   ATP + H+ + 4-Amino-5-phosphomethyl-2-methylpyrimidine <=> ADP + 4-Amino-2-methyl-5-diphosphomethylpyrimidine  (cytosol)
   Genes: 1122148_._5_._peg_._227 or 1122148_._5_._peg_._283

3. 2-methyl-4-amino-5-hydroxymethylpyrimidine-diphosphate:4-methyl-5-(2-phosphoethyl)-thiazole 2-methyl-4-aminopyridine-5-methenyltransferase (rxn02305_c), EC 2.5.1.3
   4-Methyl-5--2-phosphoethyl-thiazole + 4-Amino-2-methyl-5-diphosphomethylpyrimidine <=> PPi + Thiamine phosphate  (cytosol)
   Genes: 1122148_._5_._peg_._282

4. ATP:thiamin-phosphate phosphotransferase (rxn00438_c), EC 2.7.4.16
   ATP + H+ + Thiamine phosphate <=> ADP + TPP  (cytosol)
   Genes: 1122148_._5_._peg_._540

5. ATP:thiamine diphosphotransferase (rxn00440_c), EC 2.7.6.2
   ATP + Thiamin <=> AMP + TPP + H+  (cytosol)
   Genes: 1122148_._5_._peg_._569

6. ATP:4-methyl-5-(2-hydroxyethyl)-thiazole 2-phosphotransferase (rxn03075_c), EC 2.7.1.50
   ATP + 4-Methyl-5--2-hydroxyethyl-thiazole <=> ADP + H+ + 4-Methyl-5--2-phosphoethyl-thiazole  (cytosol)
   Genes: 1122148_._5_._peg_._281

Genes: 1122148_._5_._peg_._282, 1122148_._5_._peg_._227, 1122148_._5_._peg_._283, 1122148_._5_._peg_._569, 1122148_._5_._peg_._281, 1122148_._5_._peg_._540